Tryptophan metabolism in Streptococcus thermophilus LMG 18311
Subsystem of AGORA2 Streptococcus thermophilus LMG 18311, a genome-scale metabolic model of Streptococcus thermophilus LMG 18311, version 2.01. It holds 9 reactions and 10 genes.

- 2 Acetyl-CoA ⇌ Acetoacetyl-CoA + CoA in the cytosol. Acetyl Coenzyme A C-Acetyltransferase (EC 2.3.1.9), no gene assigned. Rhea 21039; KEGG R00238; MetaNetX MNXR95194.
- chorismate + L-glutamine → anthranilate + L-glutamate + H+ + Pyruvate in the cytosol. anthranilate synthase (EC 4.1.3.27), encoded by 264199.4.1565_1.peg. MetaNetX MNXR32743.
- anthranilate + 5-Phospho-alpha-D-ribose 1-diphosphate → Diphosphate + N-(5-Phospho-D-ribosyl)anthranilate in the cytosol. anthranilate phosphoribosyltransferase (EC 2.4.2.18), encoded by 264199.4.1563_5.peg. MetaNetX MNXR68365.
- N-(5-Phospho-D-ribosyl)anthranilate ⇌ 1-(2-Carboxyphenylamino)-1-deoxy-D-ribulose 5-phosphate in the cytosol. phosphoribosylanthranilate isomerase (EC 5.3.1.24), encoded by 264199.4.1561_6.peg. MetaNetX MNXR4422.
- 1-(2-Carboxyphenylamino)-1-deoxy-D-ribulose 5-phosphate + H+ → C-(3-Indolyl)-glycerol 3-phosphate + CO2 + H2O in the cytosol. indole-3-glycerol-phosphate synthase (EC 4.1.1.48), encoded by 264199.4.1562_9.peg. MetaNetX MNXR3091.
- C-(3-Indolyl)-glycerol 3-phosphate + L-serine → Glyceraldehyde 3-phosphate + H2O + L-tryptophan in the cytosol. tryptophan synthase (indoleglycerol phosphate) (EC 4.2.1.20), encoded by 264199.4.1559_10.peg or 264199.4.1560_11.peg. MetaNetX MNXR7565.
- C-(3-Indolyl)-glycerol 3-phosphate → Glyceraldehyde 3-phosphate + Indole in the cytosol. tryptophan synthase (indoleglycerol phosphate) (EC 4.1.2.8, 4.2.1.20), encoded by 264199.4.peg.1559 and 264199.4.peg.1560.
- Indole + L-serine → H2O + L-tryptophan in the cytosol. tryptophan synthase (indole) (EC 4.2.1.122, 4.2.1.20), encoded by 264199.4.peg.1559 and 264199.4.peg.1560.
- chorismate + Ammonium → anthranilate + H2O + H+ + Pyruvate in the cytosol. anthranilate synthase 2 (EC 4.1.3.27), encoded by 264199.4.peg.1564 and 264199.4.peg.1565. MetaNetX MNXR81688.